SRR9220742.asm1 (Gibbons-Lab/2021_microbiome_course_data): Inorganic Ion Transport and Metabolism
Organism: an organism or community that the file does not name
36 reactions and 41 genes.
The model file names no subsystems; reactions are grouped by the subsystem or pathway that their identifiers have in BiGG, VMH, KEGG or MetaCyc, so a group may be only a fragment of its pathway.

- ATP [cytosol] + Copper [cytosol] + H2O [cytosol] → ADP [cytosol] + Copper [periplasm] + H+ [cytosol] + Phosphate [cytosol]. Copper (Cu+2) ABC transporter (periplasm) (EC 3.6.3.4), encoded by k141_19_377 or k141_19_458 or k141_24_7. Rhea 10376, 10377; MetaNetX MNXR96950.
- ATP [cytosol] + Fe2+ [periplasm] + H2O [cytosol] → ADP [cytosol] + Fe2+ [cytosol] + H+ [cytosol] + Phosphate [cytosol]. Iron (II) transport via ABC system (periplasm), encoded by k141_23_368 or k141_23_433. MetaNetX MNXR99504.
- Fe2+ [periplasm] + H+ [periplasm] → Fe2+ [cytosol] + H+ [cytosol]. Iron (II) transport in via proton symport (periplasm), encoded by k141_22_4. Rhea 29579, 29580; MetaNetX MNXR99501.
- ATP [cytosol] + Iron (Fe3+) [periplasm] + H2O [cytosol] → ADP [cytosol] + Iron (Fe3+) [cytosol] + H+ [cytosol] + Phosphate [cytosol]. Iron (III) transport via ABC system (periplasm to cytoplasm) (EC 3.6.3.30), encoded by k141_31_183. Rhea 12332, 12333; MetaNetX MNXR99525.
- ATP [cytosol] + Fe-enterobactin [periplasm] + H2O [cytosol] → ADP [cytosol] + Fe-enterobactin [cytosol] + H+ [cytosol] + Phosphate [cytosol]. Fe-enterobactin transport via ABC system (periplasm) (EC 3.6.3.34), encoded by k141_23_35. MetaNetX MNXR99546.
- FADH2 + 2 Fe-enterobactin → 2 Enterochelin + FAD + 2 Fe2+ + 2 H+ in the cytosol. Fe-enterobactin reduction (Fe(III)-unloading), no gene assigned. MetaNetX MNXR99543.
- Enterochelin [periplasm] + H+ [periplasm] → Enterochelin [extracellular space] + H+ [cytosol]. Enterochelin transport (secretion periplasm), no gene assigned. MetaNetX MNXR99548.
- Hydrogen sulfide + 2 O2 → 2 H+ + Sulfate in the cytosol. Hydrogen sulfide oxidation, spontaneous (no gene). MetaNetX MNXR100493.
- ATP [cytosol] + H2O [cytosol] + Mercury charged 2 [cytosol] → ADP [cytosol] + H+ [cytosol] + Mercury charged 2 [periplasm] + Phosphate [cytosol]. Mercury (Hg+2) ABC transporter (periplasm), encoded by k141_19_377 or k141_19_458 or k141_24_7. MetaNetX MNXR100623.
- ATP [cytosol] + H2O [cytosol] + Potassium [periplasm] → ADP [cytosol] + H+ [cytosol] + Potassium [cytosol] + Phosphate [cytosol]. Potassium ABC transporter (periplasm) (EC 3.6.3.10, 3.6.3.12), encoded by (k141_19_376 and k141_19_377 and k141_19_378) or (k141_19_375 and k141_19_376 and k141_19_377 and k141_19_378). Rhea 16777, 16778; MetaNetX MNXR100657.
- H+ [periplasm] + Potassium [periplasm] → H+ [cytosol] + Potassium [cytosol]. Potassium transport in via proton symport (periplasm), encoded by k141_14_6 or k141_31_37. Rhea 28490, 28491; MetaNetX MNXR100951.
- ATP [cytosol] + H2O [cytosol] + Magnesium [periplasm] → ADP [cytosol] + H+ [cytosol] + Magnesium [cytosol] + Phosphate [cytosol]. Magnesium (Mg+2) ABC transporter (ubtake, periplasm) (EC 3.6.3.2), encoded by k141_15_2 or k141_31_114. Rhea 10260, 10261; MetaNetX MNXR101505.
- 2 H+ [periplasm] + Sodium [cytosol] → 2 H+ [cytosol] + Sodium [periplasm]. Sodium proton antiporter (H:NA is 2) (periplasm), encoded by k141_23_452. Rhea 29251, 29252; MetaNetX MNXR101915.
- Ammonium [periplasm] ⇌ Ammonium [cytosol]. Ammonia reversible transport (periplasm), encoded by k141_19_368 (can also be spontaneous). Rhea 28747, 28748; MetaNetX MNXR101950.
- O2 [periplasm] ⇌ O2 [cytosol]. O2 transport via diffusion (periplasm), spontaneous (no gene). MetaNetX MNXR102090.
- ATP [cytosol] + H2O [cytosol] + Phosphate [periplasm] → ADP [cytosol] + H+ [cytosol] + 2 Phosphate [cytosol]. Phosphate transport via ABC system (uptake, periplasm) (EC 3.6.3.27), encoded by (k141_19_194 and k141_19_196) or (k141_19_194 and k141_19_195 and k141_19_196) or (k141_19_194 and k141_19_195 and k141_19_196 and k141_19_197). Rhea 24440, 24441; MetaNetX MNXR102870.
- ATP [cytosol] + H2O [cytosol] + Salmochelin-S4-Fe-III [periplasm] → ADP [cytosol] + H+ [cytosol] + Phosphate [cytosol] + Salmochelin-S4-Fe-III [cytosol]. Salmochelin S4 Fe III transport via ABC system periplasm, encoded by k141_23_35. MetaNetX MNXR104256.
- FADH2 + 2 Salmochelin-S4-Fe-III → FAD + 2 Fe2+ + 4 H+ + 2 Salmochelin-S4 in the cytosol. Salmochelin S4 Fe III reduction Fe III unloading, no gene assigned. MetaNetX MNXR104253.
- H+ [periplasm] + Salmochelin-S4 [periplasm] → H+ [cytosol] + Salmochelin-S4 [extracellular space]. Salmochelin S4 transport secretion periplasm, no gene assigned. MetaNetX MNXR104261.
- ATP [cytosol] + H2O [cytosol] + Thiosulfate [periplasm] → ADP [cytosol] + H+ [cytosol] + Phosphate [cytosol] + Thiosulfate [cytosol]. Thiosulfate transport via ABC system (periplasm) (EC 3.6.3.25), encoded by k141_15_37 or k141_23_368 or k141_23_545 or k141_31_183 or k141_7_16 or (k141_19_283 and k141_19_513 and k141_22_30). Rhea 29871, 29872; MetaNetX MNXR104964.
- ATP [cytosol] + Cadmium [cytosol] + H2O [cytosol] → ADP [cytosol] + Cadmium [periplasm] + H+ [cytosol] + Phosphate [cytosol]. Cadmium (Cd+2) ABC transporter (periplasm) (EC 3.6.3.3, 3.6.3.46), encoded by k141_19_377 or k141_19_458 or k141_24_7. Rhea 12132, 12133; MetaNetX MNXR96495.
- Cadmium [periplasm] → Cadmium [cytosol]. Cadmium (+2) transport in via permease (no H+), no gene assigned. Rhea 28707, 28708; MetaNetX MNXR96499.
- Cadmium [cytosol] + H+ [periplasm] → Cadmium [periplasm] + H+ [cytosol]. Cadmium (Cd+2) transport out via proton antiport (periplasm), encoded by k141_31_174. Rhea 28739, 28740; MetaNetX MNXR96497.
- 2 Chloride [cytosol] + H+ [periplasm] → 2 Chloride [periplasm] + H+ [cytosol]. Chloride transport out via proton antiport (2:1) (periplasm), encoded by k141_15_25 or k141_19_447. Rhea 29567, 29568; MetaNetX MNXR96796.
- Chloride [periplasm] → Chloride [cytosol]. Chloride ion transport in via diffusion (periplasm), encoded by k141_19_447.
- ATP [cytosol] + Co2+ [cytosol] + H2O [cytosol] → ADP [cytosol] + Co2+ [periplasm] + H+ [cytosol] + Phosphate [cytosol]. Cobalt (Co+2) ABC transporter (periplasm), encoded by k141_19_377 or k141_19_458 or k141_24_7 or (k141_23_442 and k141_31_33). Rhea 32779, 32780; MetaNetX MNXR96819.
- ATP [cytosol] + Co2+ [periplasm] + H2O [cytosol] → ADP [cytosol] + Co2+ [cytosol] + H+ [cytosol] + Phosphate [cytosol]. Cobalt II transport via ABC system periplasm I, encoded by k141_23_442 or (k141_23_442 and k141_31_33). Rhea 32779, 32780; MetaNetX MNXR96862.
- Co2+ [cytosol] + H+ [periplasm] → Co2+ [periplasm] + H+ [cytosol]. Cobalt (Co+2) transport out via proton antiport (periplasm), encoded by k141_31_174. MetaNetX MNXR96820.
- H+ [periplasm] + Manganese [cytosol] → H+ [cytosol] + Manganese [periplasm]. Manganese (Mn+2) transport out via proton antiport (periplasm), encoded by k141_31_174. MetaNetX MNXR101669.
- ATP [cytosol] + H2O [cytosol] + Manganese [periplasm] → ADP [cytosol] + H+ [cytosol] + Manganese [cytosol] + Phosphate [cytosol]. Manganese Mn2 transport via ABC system periplasm (EC 3.6.3.35), encoded by k141_23_35 or k141_23_368. Rhea 17365, 17366; MetaNetX MNXR101680.
- ATP [cytosol] + H2O [cytosol] + Nickel [cytosol] → ADP [cytosol] + H+ [cytosol] + Nickel [periplasm] + Phosphate [cytosol]. Nickle (Ni+2) ABC transporter (periplasm) (EC 3.6.3.24), encoded by k141_19_377 or k141_19_458 or k141_24_7. Rhea 15557, 15558; MetaNetX MNXR101955.
- ATP [cytosol] + H2O [cytosol] + Nickel [periplasm] → ADP [cytosol] + H+ [cytosol] + Nickel [cytosol] + Phosphate [cytosol]. Nickel transport via ABC system (uptake, periplasm) (EC 3.6.3.24), encoded by k141_23_442 or k141_31_114 or k141_31_123 or (k141_23_442 and k141_31_33) or (k141_31_121 and k141_31_151) or (k141_23_326 and k141_31_121 and k141_31_122) or (k141_23_577 and k141_23_579 and k141_23_580) or (k141_23_580 and k141_31_121 and k141_31_123). Rhea 15557, 15558; MetaNetX MNXR101959.
- H+ [periplasm] + Nickel [cytosol] → H+ [cytosol] + Nickel [periplasm]. Nickle (Ni+2) transport out via proton antiport (periplasm), encoded by k141_31_174. MetaNetX MNXR101956.
- ATP [cytosol] + H2O [cytosol] + Zinc [cytosol] → ADP [cytosol] + H+ [cytosol] + Phosphate [cytosol] + Zinc [periplasm]. Zinc (Zn+2) ABC transporter, efflux (periplasm) (EC 3.6.3.5), encoded by k141_19_377 or k141_19_458 or k141_24_7. Rhea 20621, 20622; MetaNetX MNXR105277.
- ATP [cytosol] + H2O [cytosol] + Zinc [periplasm] → ADP [cytosol] + H+ [cytosol] + Phosphate [cytosol] + Zinc [cytosol]. Zinc (Zn+2) transport via ABC system (periplasm) (EC 3.6.3.5), encoded by k141_23_260 or k141_23_368 or k141_7_16. Rhea 29795, 29796; MetaNetX MNXR105281.
- H+ [periplasm] + Zinc [cytosol] → H+ [cytosol] + Zinc [periplasm]. Zinc (Zn+2) transport out via proton antiport (periplasm), encoded by k141_31_174. Rhea 28839, 28840; MetaNetX MNXR105278.